Suppl1_candida_albicans_GSMM (mohammadmirhakkak/Calbicans_LRhamnosus_EpithelialCells_Interaction): Reactions with no subsystem (part 4 of 7)
Organism: an organism or community that the file does not name
1916 reactions.

799. r788AORYZAE
   3-hydroxy-3-methyl-2-oxobutanoate → H2O + (R)-3-methyl-2-oxobutanoate  (cytosol)

800. r803AORYZAE
   NAD(+) + CoA + (R)-3-methyl-2-oxobutanoate → NADH + CO2 + isobutyryl-CoA  (cytosol)

801. r0669iAL1006R02661
   FAD + isobutyryl-CoA → FADH2 + 2-Methylprop-2-enoyl-CoA  (cytosol)

802. r906iLC915R04224
   H2O + 2-Methylprop-2-enoyl-CoA ⇌ (S)-3-Hydroxyisobutyryl-CoA  (cytosol)

803. r698iLC915R05064
   H2O + (S)-3-Hydroxyisobutyryl-CoA → CoA + (S)-3-Hydroxyisobutyrate  (cytosol)

804. r0680iAL1006R03352
   H2O + (S)-3-Hydroxyisobutyryl-CoA → CoA + 3-hydroxy-2-methylpropanoate  (cytosol)

805. r0062YCM606
   (R)-3-methyl-2-oxobutanoate → CO2 + isobutyraldehyde  (cytosol)

806. r0182YCM606
   NADH + isobutyraldehyde → NAD(+) + isobutanol  (cytosol)

807. ry138YCM606
   NAD(+) + (r)-3-hydroxytetracosanoyl-coa → NADH + 3-keto-C24-CoA  (cytosol)

808. ry28YCM606
   NADPH + 3-keto-C24-CoA → NADP(+) + 3-hydroxy-C24-CoA  (cytosol)

809. ry35YCM606
   3-hydroxy-C24-CoA ⇌ H2O + trans-tetracos-2-enoyl-coa  (cytosol)

810. ry42YCM606
   NADPH + trans-tetracos-2-enoyl-coa → NADP(+) + Tetracosanoyl-CoA  (cytosol)

811. ry22YCM606
   malonyl-CoA + Tetracosanoyl-CoA → CoA + CO2 + 3-oxohexacosanoyl-CoA  (cytosol)

812. ry103YCM606
   oxygen + Tetracosanoyl-CoA → H2O2 + trans-tetracos-2-enoyl-coa  (cytosol)

813. ry121YCM606
   H2O + trans-tetracos-2-enoyl-coa → (r)-3-hydroxytetracosanoyl-coa  (cytosol)

814. ry73YCM606
   ATP + CoA + lignoceric acid ⇌ diphosphate + AMP + Tetracosanoyl-CoA  (cytosol)

815. ry150YCM606
   CoA + 3-keto-C24-CoA → acetyl-CoA + Docosanoyl-CoA  (cytosol)

816. r0549YCM606R01776
   acetyl-CoA + L-homoserine → CoA + O-acetyl-L-homoserine  (cytosol)

817. r0813YCM606R01287
   H2S + O-acetyl-L-homoserine → acetate + L-homocysteine  (cytosol)

818. r0309YCM606R01290
   L-serine + L-homocysteine → H2O + L-cystathionine  (cytosol)

819. r0308YCM606R01286
   H2O + L-cystathionine → pyruvate + L-homocysteine + NH3  (cytosol)

820. r0016YCM606R08648
   pyruvate + 2-oxobutanoate → CO2 + acetohydroxybutyrate  (cytosol)

821. r0654iAL1006R05069
   NADPH + acetohydroxybutyrate → NADP(+) + (R)-3-hydroxy-3-methyl-2-oxopentanoate  (cytosol)

822. r82iLC915R05068
   NADPH + (R)-3-hydroxy-3-methyl-2-oxopentanoate → NADP(+) + (R)-2,3-Dihydroxy-3-methylpentanoate  (cytosol)

823. R404ANIGER
   4 H2O + NADPH + 5 acetohydroxybutyrate → NADP(+) + 6 (R)-2,3-dihydroxy-3-methylbutanoate  (cytosol)

824. r0352YCM606R04441
   (R)-2,3-dihydroxy-3-methylbutanoate → H2O + (R)-3-methyl-2-oxobutanoate  (cytosol)

825. r1688AORYZAE
   H2O + 5,10-methylenetetrahydrofolate + (R)-3-methyl-2-oxobutanoate → tetrahydrofolate + 2-dehydropantoate  (cytosol)

826. r0019YCM606R02472
   NADPH + 2-dehydropantoate → NADP(+) + (R)-pantoate  (cytosol)

827. r793AORYZAE
   6 (R)-2,3-dihydroxy-3-methylbutanoate → 9 H2O + 5 (S)-3-methyl-2-oxopentanoate  (cytosol)

828. R63ANIGER
   pyruvate + lipoamide → CO2 + S-acetyldihydrolipoamide  (cytosol)

829. RS-CH2-CH(NH3+)COO- thiol-lyase (deaminating) (R03528KEGGR03528)
   H2O + RS-CH2-CH(NH3+)COO- ⇌ pyruvate + Aryl thiol + NH3  (cytosol)

830. KDPGALDOLRXNMetaCyc
   2-dehydro-3-deoxy-D-gluconate-6-phosphate ⇌ pyruvate + D-glyceraldehyde 3-phosphate  (cytosol)

831. r0085YCM606R04405
   L-homocysteine + 5-methyltetrahydropteroyltri-L-glutamate → L-methionine + tetrahydropteroyltri-L-glutamate  (cytosol)

832. RXN7708MetaCyc
   L-methionine + keto-phenylpyruvate ⇌ L-phenylalanine + 4-methylthio-2-oxobutanoate  (cytosol)

833. r929AORYZAE
   2 H2O2 + L-phenylalanine → 3 H2O + CO2 + 2-phenylacetamide  (cytosol)

834. r687ANIDULANSR02540
   H2O + 2-phenylacetamide → NH3 + phenylacetate  (cytosol)

835. r0724iAL1006R00698
   oxygen + L-phenylalanine → H2O + CO2 + 2-phenylacetamide  (cytosol)

836. r963AORYZAE
   ATP + transfer RNA + L-phenylalanine → diphosphate + AMP + L-Phenylalanyl-tRNA(Phe)  (cytosol)

837. CYSTATHIONINEBETASYNTHASERXNMetaCyc
   L-serine + L-homocysteine ⇌ H2O + Cystathionine  (cytosol)

838. r0310YCM606R01001
   H2O + L-cystathionine → L-cysteine + 2-oxobutanoate + NH3  (cytosol)

839. r0311YCM606R03217
   L-cysteine + O-acetyl-L-homoserine → acetate + L-cystathionine  (cytosol)

840. r1805AORYZAER04870
   ATP + L-cysteine + L-valine + L-2-aminoadipate ⇌ H2O + diphosphate + AMP + N-[L-5-amino-5-carboxypentanoyl]-L-cysteinyl-D-valine  (cytosol)

841. r1806AORYZAER04872
   oxygen + N-[L-5-amino-5-carboxypentanoyl]-L-cysteinyl-D-valine → 2 H2O + isopenicillin N  (cytosol)

842. r1808AORYZAER04147
   isopenicillin N ⇌ penicillin N  (cytosol)

843. r0803iAL1006
   H2O + isopenicillin N → L-2-aminoadipate + 6-aminopenicillanate  (cytosol)

844. r158iLC915R03098
   ATP + L-2-aminoadipate ⇌ diphosphate + L-2-Aminoadipate adenylate  (cytosol)

845. r160iLC915R04863
   L-2-Aminoadipate adenylate + Holo-Lys2 ⇌ AMP + alpha-Aminoadipoyl-S-acyl enzyme  (cytosol)

846. r159iLC915R04390
   NADH + alpha-Aminoadipoyl-S-acyl enzyme → NAD(+) + L-2-aminoadipate 6-semialdehyde + Holo-Lys2  (cytosol)

847. 3beta-hydroxy-4beta-methyl-5alpha-cholest-7-ene-4alpha-carboxylate:NAD+ 3-oxidoreductase (decarboxylating) (R04483KEGGR04483)
   NAD(+) + 3beta-hydroxy-4beta-methyl-5alpha-cholest-7-ene-4alpha-carboxylate → NADH + CO2 + 4alpha-methyl-5alpha-cholest-7-en-3-one  (cytosol)

848. ISOCITRATEDEHYDROGENASENADRXNMetaCyc
   NAD(+) + D-threo-isocitrate → NADH + CO2 + 2-oxoglutarate  (cytosol)

849. R453ANIGERR01248
   NAD(+) + L-proline ⇌ NADH + (S)-1-pyrroline-5-carboxylate  (cytosol)

850. R363ANIGERR00707
   2 H2O + NAD(+) + (S)-1-pyrroline-5-carboxylate → NADH + L-glutamate  (cytosol)

851. L-ornithine:2-oxoglutarate aminotransferase (R00668KEGGR00668)
   H2O + L-glutamate + 1-pyrroline-5-carboxylate → 2-oxoglutarate + L-ornithine  (cytosol)

852. R10082KEGGR10082
   delta-Hydroxyarginine ⇌ H2O + (S)-1-pyrroline-5-carboxylate + aminomethanamidine  (cytosol)

853. R451ANIGERR01251
   NADPH + (S)-1-pyrroline-5-carboxylate → NADP(+) + L-proline  (cytosol)

854. r617AORYZAE
   FAD + L-proline → FADH2 + (S)-1-pyrroline-5-carboxylate  (cytosol)

855. r639AORYZAER01255
   L-proline ⇌ D-proline  (cytosol)

856. r652AORYZAE
   ATP + transfer RNA + L-proline → diphosphate + AMP + L-Prolyl-tRNA(Pro)  (cytosol)

857. ry137YCM606
   NAD(+) + (r)-3-hydroxydocosanoyl-coa → NADH + 3-oxodocosanoyl-CoA  (cytosol)

858. ry27YCM606
   NADPH + 3-oxodocosanoyl-CoA → NADP(+) + (r)-3-hydroxydocosanoyl-coa  (cytosol)

859. ry120YCM606
   H2O + trans-docos-2-enoyl-coa ⇌ (r)-3-hydroxydocosanoyl-coa  (cytosol)

860. ry149YCM606
   CoA + 3-oxodocosanoyl-CoA → acetyl-CoA + Eicosanoyl-CoA  (cytosol)

861. Acetyl-CoA:histone acetyltransferase (R03552KEGGR03552)
   acetyl-CoA + histone-L-lysine ⇌ CoA + Acetylhistone  (cytosol)

862. N6,N6,O-tridemethylpuromycin N-acetyltransferase (RXN9449MetaCyc)
   acetyl-CoA + N6,N6,O-tridemethylpuromycin ⇌ CoA + N-acetyl-N6,N6,O-tridemethylpuromycin  (cytosol)

863. RXN1082MetaCyc
   acetyl-CoA + 2-hydroxyglutarate → acetate + 2-Hydroxyglutaryl-CoA  (cytosol)

864. RXN1083MetaCyc
   2-Hydroxyglutaryl-CoA → H2O + (E)-Glutaconyl-CoA  (cytosol)

865. R125RXNMetaCyc
   acetyl-CoA + (S)-5-amino-3-oxohexanoate ⇌ acetoacetate + L-3-aminobutanoyl-CoA  (cytosol)

866. R763ANIGER
   ATP + CoA + acetoacetate → diphosphate + AMP + acetoacetyl-CoA  (cytosol)

867. RXN_4_3_1_14_MetaCyc
   L-3-aminobutanoyl-CoA ⇌ Crotonoyl-CoA + NH3  (cytosol)

868. ry101YCM606
   oxygen + Eicosanoyl-CoA → H2O2 + trans-icos-2-enoyl-coa  (cytosol)

869. ry40YCM606
   NADPH + trans-icos-2-enoyl-coa → NADP(+) + Eicosanoyl-CoA  (cytosol)

870. ry20YCM606
   malonyl-CoA + Eicosanoyl-CoA → CoA + CO2 + 3-oxodocosanoyl-CoA  (cytosol)

871. ry71YCM606
   ATP + CoA + icosanoate ⇌ diphosphate + AMP + Eicosanoyl-CoA  (cytosol)

872. ry119YCM606
   H2O + trans-icos-2-enoyl-coa ⇌ (r)-3-hydroxyicosanoyl-coa  (cytosol)

873. 2-Propyn-1-al:NAD+ oxidoreductase (R02940KEGGR02940)
   H2O + NAD(+) + 2-Propyn-1-al → NADH + Acetylenecarboxylic acid  (cytosol)

874. rxn02520 (R03535KEGGR03535)
   Acetylenecarboxylic acid + PQQH2 ⇌ H2O + 4,5-dioxo-4,5-dihydro-1H-pyrrolo[2,3-f]quinoline-2,7,9-tricarboxylate + 2-Propyn-1-al  (cytosol)

875. r0565YCM606R01130
   H2O + NAD(+) + IMP → NADH + Xanthosine 5'-phosphate  (cytosol)

876. r0514YCM606R01231
   H2O + ATP + L-glutamine + Xanthosine 5'-phosphate → diphosphate + AMP + L-glutamate + GMP  (cytosol)

877. COBALAMIN5PSYNRXNMetaCyc
   alpha-ribazole-5'-phosphate + Adenosine-GDP-cobinamide ⇌ GMP + adenosylcobalamin 5'-phosphate  (cytosol)

878. r1619YCM606R01227
   H2O + GMP → phosphate + guanosine  (cytosol)

879. r0528YCM606R00332
   ATP + GMP → ADP + GDP  (cytosol)

880. r0529YCM606
   dATP + GMP ⇌ GDP + dADP  (cytosol)

881. r0796YCM606R01137
   ATP + dADP → ADP + dATP  (cytosol)

882. dATP:D-hexose 6-phosphotransferase (R02868KEGGR02868)
   dATP + D-Sorbitol → dADP + D-Sorbitol 6-phosphate  (cytosol)

883. dATP:D-fructose 6-phosphotransferase (R01140KEGGR01140)
   D-fructose + dATP → D-fructose 6-phosphate + dADP  (cytosol)

884. dATP phosphohydrolase (RXN14195MetaCyc)
   2 H2O + dATP → 2 phosphate + dAMP  (cytosol)

885. r1729YCM606R01547
   ATP + dAMP → ADP + dADP  (cytosol)

886. r1614YCM606R02088
   H2O + dAMP → phosphate + 2'-deoxyadenosine  (cytosol)

887. dATP:D-glucosamine 6-phosphotransferase (R01965KEGGR01965)
   dATP + D-glucosamine → dADP + D-glucosamine 6-phosphate  (cytosol)

888. r421AORYZAE
   H2O + D-glucosamine 6-phosphate → NH3 + beta-D-fructofuranose 6-phosphate  (cytosol)

889. R196ANIGERR01819
   D-mannose 6-phosphate ⇌ beta-D-fructofuranose 6-phosphate  (cytosol)

890. R13ANIGERR04780
   phosphate + beta-D-fructofuranose 6-phosphate → H2O + beta-D-Fructose 1,6-bisphosphate  (cytosol)

891. R12ANIGERR04779
   ATP + beta-D-fructofuranose 6-phosphate → ADP + beta-D-Fructose 1,6-bisphosphate  (cytosol)

892. r30iLC915R07133
   NADH + beta-D-fructofuranose 6-phosphate → NAD(+) + D-Sorbitol 6-phosphate  (cytosol)

893. p-cresol 3-monooxygenase (MCRESOLMETHYLCATECHOLRXNMetaCyc)
   NADH + oxygen + 4-methylphenol ⇌ H2O + NAD(+) + 4-methylcatechol  (cytosol)

894. geraniol dehydrogenase (NAD^+) (RXN11968MetaCyc)
   NAD(+) + geraniol ⇌ NADH + geranial  (cytosol)

895. r0201YCM606R02549
   H2O + NAD(+) + 4-aminobutanal → NADH + gamma-aminobutyrate  (cytosol)

896. toluene monooxygenase (TOLUENESIDECHAINMONOOXYGENASERXNMetaCyc)
   NADH + oxygen + toluene ⇌ H2O + NAD(+) + benzyl alcohol  (cytosol)

897. r0057YCM606R04739
   NAD(+) + (S)-3-hydroxytetradecanoyl-CoA → NADH + 3-oxotetradecanoyl-CoA  (cytosol)

898. ry23YCM606
   NADPH + 3-oxotetradecanoyl-CoA → NADP(+) + (S)-3-hydroxytetradecanoyl-CoA  (cytosol)

899. ry30YCM606
   (S)-3-hydroxytetradecanoyl-CoA ⇌ H2O + trans-tetradec-2-enoyl-CoA  (cytosol)

900. ry37YCM606
   NADPH + trans-tetradec-2-enoyl-CoA → NADP(+) + myristoyl-CoA  (cytosol)

901. r0412YCM606
   ATP + CoA + myristate ⇌ diphosphate + AMP + myristoyl-CoA  (cytosol)

902. Tetradecanoyl-CoA:glycylpeptide N-tetradecanoyltransferase (R03992KEGGR03992)
   Glycylpeptide + myristoyl-CoA ⇌ CoA + N-Tetradecanoylglycylpeptide  (cytosol)

903. ry123YCM606
   H2O + trans-tetradec-2-enoyl-CoA → (3S)-Hydroxy-cis-tetradec-7-enoyl-CoA  (cytosol)

904. ry140YCM606
   NAD(+) + (3S)-Hydroxy-cis-tetradec-7-enoyl-CoA → NADH + 3-oxotetradecanoyl-CoA  (cytosol)

905. ry152YCM606
   4 CoA + 9 3-oxotetradecanoyl-CoA → 5 H2O + 3 acetyl-CoA + 10 trans-dodec-2-enoyl-CoA  (cytosol)

906. ry124YCM606
   H2O + trans-dodec-2-enoyl-CoA → (3S)-Hydroxy-cis-dodec-5-enoyl-CoA  (cytosol)

907. ry141YCM606
   NAD(+) + (3S)-Hydroxy-cis-dodec-5-enoyl-CoA → NADH + 3-oxolauroyl-CoA  (cytosol)

908. r0107YCM606R04742
   CoA + 3-oxolauroyl-CoA → acetyl-CoA + decanoyl-CoA  (cytosol)

909. ry153YCM606
   3 CoA + 7 3-oxolauroyl-CoA → 4 H2O + 2 acetyl-CoA + 8 trans-dec-2-enoyl-CoA  (cytosol)

910. ry110YCM606
   H2O + trans-dec-2-enoyl-CoA → 3-hydroxydecanoyl-CoA  (cytosol)

911. ry111YCM606
   H2O + trans-dodec-2-enoyl-CoA → 3-hydroxylauroyl-CoA  (cytosol)

912. ry129YCM606
   NAD(+) + 3-hydroxylauroyl-CoA → NADH + 3-oxolauroyl-CoA  (cytosol)

913. r0105YCM606R03858
   CoA + 3-oxotetradecanoyl-CoA → acetyl-CoA + lauroyl-CoA  (cytosol)

914. ry16YCM606
   malonyl-CoA + lauroyl-CoA → CoA + CO2 + 3-oxotetradecanoyl-CoA  (cytosol)

915. r0400YCM606
   ATP + CoA + laurate ⇌ diphosphate + AMP + lauroyl-CoA  (cytosol)

916. r77iLC915R00994
   NAD(+) + D-erythro-3-Methylmalate → NADH + CO2 + 2-oxobutanoate  (cytosol)

917. RXN14033MetaCyc
   H2O + 2-aminobutyrate ⇌ 2-oxobutanoate + NH3  (cytosol)

918. Selenocystathionine Lysteine-lyase (deaminating) (R04930KEGGR04930)
   H2O + L-selenocystathionine ⇌ 2-oxobutanoate + NH3 + selenocysteine  (cytosol)

919. HOMOSERDEAMRXNMetaCyc
   L-homoserine ⇌ 2-oxobutanoate + NH3  (cytosol)

920. r0176YCM606R02678
   H2O + NAD(+) + indol-3-ylacetaldehyde → NADH + indole-3-acetate  (cytosol)

921. R1016ANIGERR03093
   2 H2O + 3-Indoleacetonitrile ⇌ indole-3-acetate + NH3  (cytosol)

922. RXN10711MetaCyc
   H2O + methyl indole-3-acetate ⇌ Methanol + indole-3-acetate  (cytosol)

923. RXNQT4366MetaCyc
   H2O + methylsalicylate ⇌ Methanol + salicylate  (cytosol)

924. Hydorogen-peroxide:hydrogen-peroxide oxidoreductase (R00602KEGGR00602)
   H2O2 + Methanol → 2 H2O + formaldehyde  (cytosol)

925. R84ANIGERR00713
   H2O + NAD(+) + succinate semialdehyde → NADH + succinate  (cytosol)

926. R75ANIGER
   H2O + NAD(+) + propanal ⇌ NADH + propionate  (cytosol)

927. RXN12709MetaCyc
   NAD(+) + 22-hydroxy-3-oxochol-4-en-24-oyl-CoA ⇌ NADH + 3,22-dioxochol-4-en-24-oyl-CoA  (cytosol)

928. r0185YCM606R02536
   H2O + NAD(+) + phenylacetaldehyde → NADH + phenylacetate  (cytosol)

929. r135AORYZAE
   H2O + NAD(+) + (S)-lactaldehyde → NADH + (R)-lactate  (cytosol)

930. RXN9758MetaCyc
   H2O + NAD(+) + 3-dimethylsulfoniopropionaldehyde ⇌ NADH + dimethylsulfoniopropanoate  (cytosol)

931. r171AORYZAER00286
   H2O + 2 NAD(+) + UDP-glucose → 2 NADH + UDP-alpha-D-glucuronate  (cytosol)

932. L-thyroxine phenol UDP-glucuronosyltransferase (RXN10606MetaCyc)
   UDP-alpha-D-glucuronate + T4 ⇌ UDP + L-thyroxine phenolic beta-D-glucuronide  (cytosol)

933. RXN11060MetaCyc
   UDP-alpha-D-glucuronate + N-acetyl-serotonin ⇌ UDP + N-acetyl-serotonin glucuronide  (cytosol)

934. tetraiodothyroacetate phenol UDP-glucuronosyltransferase (RXN10616MetaCyc)
   UDP-alpha-D-glucuronate + tetraiodothyroacetate ⇌ UDP + tetraiodothyroacetate ether glucuronide  (cytosol)

935. cotinine:UDP-glucuronate glucuronosyltransferase (RXN66168MetaCyc)
   UDP-alpha-D-glucuronate + cotinine ⇌ UDP + cotinine-glucuronide  (cytosol)

936. 3,5,3'-triiodo-L-thyronine acyl UDP-glucuronosyltransferase (RXN10609MetaCyc)
   UDP-alpha-D-glucuronate + T3 ⇌ UDP + 3,5,3'-triiodo-L-thyronine acyl beta-D-glucuronide  (cytosol)

937. triiodothyroacetate acyl UDP-glucuronosyltransferase (RXN10618MetaCyc)
   UDP-alpha-D-glucuronate + 3,3',5-triiodothyroacetate ⇌ UDP + triiodothyroacetate ester glucuronide  (cytosol)

938. tetraiodothyroacetate acyl UDP-glucuronosyltransferase (RXN10617MetaCyc)
   UDP-alpha-D-glucuronate + tetraiodothyroacetate ⇌ UDP + tetraiodothyroacetate ester glucuronide  (cytosol)

939. triiodothyroacetate phenol UDP-glucuronosyltransferase (RXN10619MetaCyc)
   UDP-alpha-D-glucuronate + 3,3',5-triiodothyroacetate ⇌ UDP + triiodothyroacetate ether glucuronide  (cytosol)

940. 3,5,3'-triiodo-L-thyronine phenol UDP-glucuronosyltransferase (RXN10607MetaCyc)
   UDP-alpha-D-glucuronate + T3 ⇌ UDP + 3,5,3'-triiodo-L-thyronine phenolic beta-D-glucuronide  (cytosol)

941. RXN66162MetaCyc
   UDP-alpha-D-glucuronate + trans-3'-hydroxycotinine ⇌ UDP + trans-3-hydroxycotinine-glucuronide  (cytosol)

942. RXN6683MetaCyc
   UDP-alpha-D-glucuronate + (S)-nicotine ⇌ UDP + nicotine-glucuronide  (cytosol)

943. L-thyroxine acyl UDP-glucuronosyltransferase (RXN10608MetaCyc)
   UDP-alpha-D-glucuronate + T4 ⇌ UDP + L-thyroxine acyl beta-D-glucuronide  (cytosol)

944. RXN10784MetaCyc
   UDP-alpha-D-glucuronate + 5-hydroxytryptophol ⇌ UDP + 5-hydroxytryptophol glucuronide  (cytosol)

945. oleanolate UDP-glucuronosyltransferase (RXN9000MetaCyc)
   UDP-alpha-D-glucuronate + oleanolate ⇌ UDP + oleanolate 3 beta-D-glucuronoside  (cytosol)

946. RXN9002MetaCyc
   UDP-glucose + oleanolate 3 beta-D-glucuronoside ⇌ UDP + oleanolate 3-beta-D-glucuronoside-28-glucoside  (cytosol)

947. RXN9004MetaCyc
   UDP-D-galactose + oleanolate 3-beta-D-glucuronoside-28-glucoside ⇌ UDP + oleanolate 3-beta-D-glucuronoside-(3,1)-galactoside-28-glucoside  (cytosol)

948. RXN9005MetaCyc
   UDP-glucose + oleanolate 3-beta-D-glucuronoside-(3,1)-galactoside ⇌ UDP + oleanolate 3-beta-D-glucuronoside-(3,1)-galactoside-28-glucoside  (cytosol)

949. RXN9007MetaCyc
   UDP-glucose + oleanolate 3-beta-D-glucuronoside-(3,1)-galactoside-28-glucoside ⇌ UDP + oleanolate-3-beta-D-glucuronoside-(3,1)-galactoside-(4,1)-glucoside-28-glucoside  (cytosol)

950. RXN9006MetaCyc
   UDP-glucose + oleanolate-3-beta-D-glucuronoside-(3,1)-galactoside-(4,1)-glucoside ⇌ UDP + oleanolate-3-beta-D-glucuronoside-(3,1)-galactoside-(4,1)-glucoside-28-glucoside  (cytosol)

951. r172AORYZAE
   B00002 + H2O + UDP-alpha-D-glucuronate → UDP + beta-D-glucosiduronic acids  (cytosol)

952. r70iLC915R01899
   NAD(+) + isocitrate → NADH + Oxalosuccinate  (cytosol)

953. Indan-1-ol:NAD+ 1-oxidoreductase (R03582KEGGR03582)
   NAD(+) + 1-indanol → NADH + 1H-Inden-1-one, 2,3-dihydro-  (cytosol)

954. r934ANIDULANS
   3 H2O + 3 ATP + 6 NAD(+) + 4 CoA + 5 FAD + stearate → NADH + 4 diphosphate + AMP + 4 acetyl-CoA + 10 FADH2  (cytosol)

955. DXYLOSE1DEHYDROGENASERXNMetaCyc
   NAD(+) + alpha-D-xylopyranose ⇌ NADH + D-xylonolactone  (cytosol)

956. r0536YCM606R01158
   H2O + 2 NAD(+) + L-histidinol → 2 NADH + L-histidine  (cytosol)

957. HISTIDINEAMMONIALYASERXNMetaCyc
   L-histidine → urocanate + NH3  (cytosol)

958. UROCANATEHYDRATASEMetaCyc
   H2O + urocanate → 4-Imidazolone-5-propanoate  (cytosol)

959. r777AORYZAER02288
   H2O + 4-Imidazolone-5-propanoate → N-Formimino-L-glutamate  (cytosol)

960. r779AORYZAER02285
   H2O + N-Formimino-L-glutamate → L-glutamate + formamide  (cytosol)

961. r947AORYZAER00524
   H2O + formamide → formate + NH3  (cytosol)

962. r148iLC915R00705
   NAD(+) + CoA + 3-Oxopropanoate → NADH + CO2 + acetyl-CoA  (cytosol)

963. mannitol dehydrogenase (N146146146255RXNMetaCyc)
   NAD(+) + D-mannitol ⇌ NADH + alpha-D-mannose  (cytosol)

964. RXN14500MetaCyc
   alpha-D-mannose ⇌ D-Mannose  (cytosol)

965. r308AORYZAER01332
   H2O + 1,4-beta-D-mannan ⇌ 2 B00001 + D-Mannose  (cytosol)

966. CDPribitol:poly(ribitol phosphate) ribitolphosphotransferase (R04083KEGGR04083)
   2 B00001 + CDP-ribitol ⇌ CMP + poly(ribitol phosphate)  (cytosol)

967. 4-beta-D-mannan mannanohydrolase (R08612KEGGR08612)
   H2O + 1,4-beta-D-mannan ⇌ 2 B00001 + 1,4-beta-D-Mannooligosaccharide  (cytosol)

968. Dolichyl-beta-D-mannosyl-phosphate dolichylphosphohydrolase (R01328KEGGR01328)
   H2O + Dolichyl phosphate D-mannose ⇌ Dolichyl phosphate + D-Mannose  (cytosol)

969. Dolichyl-phosphate-D-mannose:protein O-D-mannosyltransferase (R04072KEGGR04072)
   Protein serine + Dolichyl phosphate D-mannose ⇌ Dolichyl phosphate + O-D-Mannosylprotein  (cytosol)

970. r0361YCM606R01009
   GDP-mannose + Dolichyl phosphate → GDP + Dolichyl phosphate D-mannose  (cytosol)

971. r0535YCM606R01326
   ATP + D-Mannose → ADP + D-mannose 6-phosphate  (cytosol)

972. r0902YCM606R01818
   D-mannose 1-phosphate ⇌ D-mannose 6-phosphate  (cytosol)

973. ITP:D-mannose 6-phosphotransferase (R01327KEGGR01327)
   ITP + D-Mannose → IDP + D-mannose 6-phosphate  (cytosol)

974. r0801YCM606R00722
   ATP + IDP → ADP + ITP  (cytosol)

975. r1063AORYZAER00720
   H2O + ITP → diphosphate + IMP  (cytosol)

976. r0077YCM606R01126
   H2O + IMP → phosphate + inosine  (cytosol)

977. r0951YCM606R01863
   phosphate + inosine ⇌ hypoxanthine + alpha-D-ribose 1-phosphate  (cytosol)

978. DEOXYINOPHOSPHORRXNMetaCyc
   hypoxanthine + 2'-deoxy-alpha-D-ribose 1-phosphate → phosphate + 2'-deoxyinosine  (cytosol)

979. r1118AORYZAE
   hypoxanthine + 2-deoxyribose 1-phosphate → phosphate + 2'-deoxyinosine  (cytosol)

980. INOSINENUCLEOSIDASERXNMetaCyc
   H2O + inosine ⇌ D-ribose + hypoxanthine  (cytosol)

981. RXN7682MetaCyc
   H2O + NAD(+) + hypoxanthine → NADH + xanthine  (cytosol)

982. RXN0901MetaCyc
   H2O + NAD(+) + xanthine ⇌ NADH + urate  (cytosol)

983. RXN05473MetaCyc
   2 H2O + oxygen + urate ⇌ CO2 + H2O2 + (S)(+)-Allantoin  (cytosol)

984. r798iLC915R02425
   H2O + (S)(+)-Allantoin ⇌ allantoate  (cytosol)

985. r0190YCM606R02424
   H2O + allantoin ⇌ allantoate  (cytosol)

986. R516ANIGERR02422
   H2O + allantoate ⇌ urea + (-)-ureidoglycolate  (cytosol)

987. r1075YCM606R00774
   ATP + urea + bicarbonate → ADP + phosphate + urea-1-carboxylate  (cytosol)

988. ALLOPHANATEHYDROLASERXNMetaCyc
   H2O + urea-1-carboxylate → 2 CO2 + 2 NH3  (cytosol)

989. Biuret amidohydrolase (R05562KEGGR05562)
   H2O + biuret ⇌ CO2 + urea + NH3  (cytosol)

990. r612AORYZAER01157
   H2O + agmatine ⇌ urea + putrescine  (cytosol)

991. arginase (RXN34MetaCyc)
   H2O + L-canavanine ⇌ urea + L-canaline  (cytosol)

992. UREASERXNMetaCyc
   H2O + urea ⇌ CO2 + 2 NH3  (cytosol)

993. RXN25MetaCyc
   L-homoserine + NH3 ⇌ L-canaline  (cytosol)

994. r1001YCM606R01920
   putrescine + S-adenosylmethioninamine → 5'-S-methyl-5'-thioadenosine + spermidine  (cytosol)

995. rxn04133 (R06064KEGGR06064)
   H2O + 5-hydroxyisourate ⇌ CO2 + (S)(+)-Allantoin  (cytosol)

996. r1073AORYZAER02106
   H2O + oxygen + urate → H2O2 + 5-hydroxyisourate  (cytosol)

997. r796iLC915R06601
   H2O + 5-hydroxyisourate ⇌ 5-Hydroxy-2-oxo-4-ureido-2,5-dihydro-1H-imidazole-5-carboxylate  (cytosol)

998. rxn04132 (R06063KEGGR06063)
   H2O + 5-hydroxyisourate ⇌ CO2 + (R)-(-)-allantoin  (cytosol)

999. R514ANIGER
   H2O + 5-hydroxyisourate → CO2 + allantoin  (cytosol)

1000. INOSINEKINRXNMetaCyc
   ATP + inosine → ADP + IMP  (cytosol)

1001. r0570YCM606R01127
   5-formamido-1-(5-phospho-D-ribosyl)imidazole-4-carboxamide ⇌ H2O + IMP  (cytosol)

1002. ITP:D-glucosamine 6-phosphotransferase (R01964KEGGR01964)
   ITP + D-glucosamine → IDP + D-glucosamine 6-phosphate  (cytosol)

1003. r0793YCM606R00961
   H2O + IDP → phosphate + IMP  (cytosol)

1004. r0465YCM606R00765
   H2O + D-glucosamine 6-phosphate → D-fructose 6-phosphate + NH3  (cytosol)

1005. R487ANIGER
   AMP + ITP → ADP + IDP  (cytosol)

1006. r0807YCM606R00719
   H2O + ITP → phosphate + IDP  (cytosol)

1007. ITP:D-hexose 6-phosphotransferase (R02867KEGGR02867)
   ITP + D-Sorbitol → IDP + D-Sorbitol 6-phosphate  (cytosol)

1008. dATP:D-mannose 6-phosphotransferase (R01330KEGGR01330)
   dATP + D-Mannose → dADP + D-mannose 6-phosphate  (cytosol)

1009. beta-D-mannoside mannohydrolase (R08613KEGGR08613)
   H2O + beta-D-Mannoside ⇌ D-Mannose + ROH  (cytosol)

1010. r96iLC915R08362
   trypanothione + ROOH ⇌ H2O + ROH + trypanothione disulfide  (cytosol)

1011. r273iLC915R03821
   NADPH + trypanothione disulfide → NADP(+) + trypanothione  (cytosol)

1012. r151iLC915R00935
   NAD(+) + CoA + (S)-Methylmalonate semialdehyde → NADH + CO2 + propionyl-CoA  (cytosol)

1013. 3,24-dioxocholest-4-en-27-oyl-CoA:coenzyme A propanoyl-transferase (RXN12706MetaCyc)
   CoA + 3,24-dioxocholest-4-en-26-oyl-CoA ⇌ propionyl-CoA + 3-oxochol-4-en-24-oyl-CoA  (cytosol)

1014. r680ANIDULANSR03889
   H2O + NAD(+) + 2-aminomuconic 6-semialdehyde → NADH + 2-aminomuconate  (cytosol)

1015. r932ANIDULANS
   H2O + 3 ATP + 6 NAD(+) + 2 CoA + FAD + myristate → NADH + 4 diphosphate + AMP + 2 acetyl-CoA + 6 FADH2  (cytosol)

1016. R222RXNMetaCyc
   H2O + NAD(+) + octanal ⇌ NADH + octanoate  (cytosol)

1017. r0508YCM606R03815
   NAD(+) + Dihydrolipoylprotein → NADH + Lipoylprotein  (cytosol)

1018. r174iLC915R01933
   NAD(+) + CoA + 2-Oxoadipate → NADH + CO2 + glutaryl-CoA  (cytosol)

1019. acyl-[acyl-carrier-protein]:NAD+ oxidoreductase (R01403KEGGR01403)
   NAD(+) + Acyl-[acp] → NADH + trans-2,3-Dehydroacyl-[acyl-carrier protein]  (cytosol)

1020. r2127YCM606R01869
   NAD(+) + (S)-dihydroorotate → NADH + orotate  (cytosol)

1021. r0820YCM606R01870
   diphosphate + Orotidine 5'-phosphate ⇌ 5-phospho-alpha-D-ribose 1-diphosphate + orotate  (cytosol)

1022. r0202YCM606R01073
   anthranilate + 5-phospho-alpha-D-ribose 1-diphosphate → diphosphate + N-(5-Phospho-D-ribosyl)anthranilate  (cytosol)

1023. r0913YCM606R03509
   N-(5-Phospho-D-ribosyl)anthranilate → 1-(2-carboxyphenylamino)-1-deoxy-D-ribulose 5-phosphate  (cytosol)

1024. r0566YCM606R03508
   1-(2-carboxyphenylamino)-1-deoxy-D-ribulose 5-phosphate → H2O + CO2 + Indoleglycerol phosphate  (cytosol)

1025. R448ANIGERR02722
   L-serine + Indoleglycerol phosphate → H2O + L-tryptophan + D-glyceraldehyde 3-phosphate  (cytosol)

1026. r892AORYZAER00685
   L-tryptophan → CO2 + tryptamine  (cytosol)

1027. r686ANIDULANS
   7 ATP + 4 transfer RNA + 6 L-tryptophan → 2 H2O + 8 diphosphate + AMP + 6 L-Tryptophanyl-tRNA(Trp)  (cytosol)

1028. r106iLC915R00679
   oxygen + L-tryptophan → H2O + CO2 + indole-3-acetamide  (cytosol)

1029. r691ANIDULANSR03096
   H2O + indole-3-acetamide → indole-3-acetate + NH3  (cytosol)

1030. r0694YCM606R00678
   oxygen + L-tryptophan → L-Formylkynurenine  (cytosol)

1031. r848iLC915R03936
   H2O + L-Formylkynurenine → L-alanine + N-formylanthranilate  (cytosol)

1032. r0762YCM606R01959
   H2O + L-Formylkynurenine → formate + L-Kynurenine  (cytosol)

1033. r0671YCM606R01960
   NADPH + oxygen + L-Kynurenine → H2O + NADP(+) + 3-hydroxy-L-kynurenine  (cytosol)

1034. r0045YCM606R02668
   H2O + 3-hydroxy-L-kynurenine → L-alanine + 3-hydroxyanthranilate  (cytosol)

1035. r678ANIDULANSR02665
   oxygen + 3-hydroxyanthranilate → 2-Amino-3-carboxymuconate semialdehyde  (cytosol)

1036. N146144616463RXNMetaCyc
   oxygen + anthranilate + tetrahydrobiopterin ⇌ H2O + 3-hydroxyanthranilate + 7,8-dihydrobiopterin  (cytosol)

1037. MANDELATE4MONOOXYGENASERXNMetaCyc
   oxygen + tetrahydrobiopterin + (S)-mandelate ⇌ H2O + 7,8-dihydrobiopterin + (S)-4-hydroxymandelate  (cytosol)

1038. RXN7908MetaCyc
   4a-Hydroxytetrahydrobiopterin ⇌ H2O + 7,8-dihydrobiopterin  (cytosol)

1039. r0670YCM606R00987
   H2O + L-Kynurenine → anthranilate + L-alanine  (cytosol)

1040. RXN11543MetaCyc
   H2O + (2E,4E)-6-(2-aminophenyl)-2-hydroxy-6-oxohexa-2,4-dienoate ⇌ anthranilate + (2E)-2-hydroxypenta-2,4-dienoate  (cytosol)

1041. RXN7282MetaCyc
   (2E)-2-hydroxypenta-2,4-dienoate ⇌ 2-oxopent-4-enoate  (cytosol)

1042. RXN9169MetaCyc
   2-oxopent-4-enoate ⇌ 2-oxopenta-3,4-dienoate  (cytosol)

1043. RXN9170MetaCyc
   6 2-oxopenta-3,4-dienoate ⇌ 3 H2O + 5 2-oxohexa-4,5-cyclopropyl-5-enoate  (cytosol)

1044. RXN13458MetaCyc
   H2O + (2E)-2-hydroxypenta-2,4-dienoate ⇌ 4-hydroxy-2-oxopentanoate  (cytosol)

1045. r675ANIDULANS
   NADPH + oxygen + L-Kynurenine → H2O + NADP(+) + 3-hydroxykynurenine  (cytosol)

1046. R257ANIGER
   H2O + 3-hydroxykynurenine → L-alanine + 3-hydroxyanthranilate  (cytosol)

1047. r0225YCM606R01071
   ATP + 5-phospho-alpha-D-ribose 1-diphosphate → diphosphate + 1-(5-phospho-D-ribosyl)-ATP  (cytosol)

1048. r0910YCM606R04035
   H2O + 1-(5-phospho-D-ribosyl)-ATP → diphosphate + N1-(5-Phospho-D-ribosyl)-AMP  (cytosol)

1049. r0909YCM606R04037
   H2O + N1-(5-Phospho-D-ribosyl)-AMP → 1-(5-phospho-D-ribosyl)-5-[(5-phospho-D-ribosylamino)methylideneamino]imidazole-4-carboxamide  (cytosol)

1050. r0007YCM606R04640
   1-(5-phospho-D-ribosyl)-5-[(5-phospho-D-ribosylamino)methylideneamino]imidazole-4-carboxamide → 5-[(5-phospho-1-deoxy-D-ribulos-1-ylamino)methylideneamino]-1-(5-phospho-D-ribosyl)imidazole-4-carboxamide  (cytosol)

1051. r0563YCM606R04558
   L-glutamine + 5-[(5-phospho-1-deoxy-D-ribulos-1-ylamino)methylideneamino]-1-(5-phospho-D-ribosyl)imidazole-4-carboxamide → L-glutamate + D-erythro-1-(imidazol-4-yl)glycerol 3-phosphate + 5-amino-1-(5-phospho-D-ribosyl)imidazole-4-carboxamide  (cytosol)

1052. r0564YCM606R03457
   D-erythro-1-(imidazol-4-yl)glycerol 3-phosphate → H2O + 3-(imidazol-4-yl)-2-oxopropyl phosphate  (cytosol)

1053. r0774YCM606R01724
   5-phospho-alpha-D-ribose 1-diphosphate + nicotinate → diphosphate + Nicotinate D-ribonucleotide  (cytosol)

1054. R597ANIGERR03346
   H2O + Nicotinate D-ribonucleotide → phosphate + Nicotinate D-ribonucleoside  (cytosol)

1055. r545iLC915R03347
   ATP + Nicotinate D-ribonucleoside → ADP + Nicotinate D-ribonucleotide  (cytosol)

1056. R383ANIGERR01049
   ATP + D-ribose 5-phosphate ⇌ AMP + 5-phospho-alpha-D-ribose 1-diphosphate  (cytosol)

1057. RXN10012MetaCyc
   5-phospho-alpha-D-ribose 1-diphosphate + 7,8-H2pterin-6-ylmethyl-l-(4-aminophenyl)-1-deoxy-D-ribitol ⇌ diphosphate + 7,8-H2pterin-6-ylmethyl-l-(4-aminophenyl)-1-deoxy-5-[1-alpha -D- ribofuranosyl 5-phosphate]-D-ribitol  (cytosol)

1058. RXN10013MetaCyc
   ATP + 7,8-H2pterin-6-ylmethyl-l-(4-aminophenyl)-1-deoxy-5-[1-alpha -D- ribofuranosyl 5-phosphate]-D-ribitol ⇌ AMP + 7,8-H2pterin-6-ylmethyl-l-(4-aminophenyl)-1-deoxy-5-[1-alpha -D- ribofuranosyl triphosphate]-D-ribitol  (cytosol)

1059. RXN10014MetaCyc
   (S)-2-hydroxyglutarate + 7,8-H2pterin-6-ylmethyl-l-(4-aminophenyl)-1-deoxy-5-[1-alpha -D- ribofuranosyl triphosphate]-D-ribitol ⇌ diphosphate + demethylated 7,8-dihydromethanopterin  (cytosol)

1060. 4-(beta-D-ribofuranosyl)hydroxybenzene 5'-phosphate synthase (RXN8124MetaCyc)
   5-phospho-alpha-D-ribose 1-diphosphate + 4-aminobenzoate ⇌ CO2 + diphosphate + 4-(beta-D-ribofuranosyl)aminobenzene-5'-phosphate  (cytosol)

1061. dihydropteroate synthase (RXN10009MetaCyc)
   (2-amino-4-hydroxy-7,8-dihydropteridin-6-yl)methyl trihydrogen diphosphate + 4-(beta-D-ribofuranosyl)aminobenzene-5'-phosphate ⇌ diphosphate + 7,8-H2pterin-6-yl-methyl-4-(beta-D-ribofuranosyl)aminobenzene 5'-phosphate  (cytosol)

1062. RXN10010MetaCyc
   7,8-H2pterin-6-yl-methyl-4-(beta-D-ribofuranosyl)aminobenzene 5'-phosphate ⇌ 7,8-H2pterin-6-ylmethyl-l-(4-aminophenyl)-1-deoxy-D-ribitol 5'-phosphate  (cytosol)

1063. RXN10011MetaCyc
   H2O + 7,8-H2pterin-6-ylmethyl-l-(4-aminophenyl)-1-deoxy-D-ribitol 5'-phosphate ⇌ phosphate + 7,8-H2pterin-6-ylmethyl-l-(4-aminophenyl)-1-deoxy-D-ribitol  (cytosol)

1064. r1033AORYZAE
   H2O + L-glutamine + 5-phospho-alpha-D-ribose 1-diphosphate → diphosphate + L-glutamate + 5-phospho-D-ribosylamine  (cytosol)

1065. r1074YCM606R00966
   uracil + 5-phospho-alpha-D-ribose 1-diphosphate → diphosphate + UMP  (cytosol)

1066. r0078YCM606R00963
   H2O + UMP → phosphate + uridine  (cytosol)

1067. r1078YCM606R00968
   GTP + uridine → GDP + UMP  (cytosol)

1068. r1072YCM606R00158
   ATP + UMP → ADP + UDP  (cytosol)

1069. RXN11028MetaCyc
   UDP-N-acetylmuramoyl-L-alanyl-D-glutamyl-6-carboxy-L-lysyl-D-alanyl-D-alanine + trans,octacis-decaprenyl phosphate ⇌ UMP + N-acetylmuramoyl-pentapeptide-diphospho-decaprenol  (cytosol)

1070. RXN11029MetaCyc
   UDP-N-acetyl-D-glucosamine + N-acetylmuramoyl-pentapeptide-diphospho-decaprenol ⇌ UDP + N-acetylglucosamine--N-acetylmuramyl-(pentapeptide) pyrophosphoryl-decaprenol  (cytosol)

1071. RXN11301MetaCyc
   2 N-acetylglucosamine--N-acetylmuramyl-(pentapeptide) pyrophosphoryl-decaprenol ⇌ a peptidoglycan dimer (mycobacteria) + omega, mono-trans,octa-cis-decaprenyl diphosphate  (cytosol)

1072. RXN11023MetaCyc
   7 isopentenyl diphosphate + (2Z,6E)-farnesyl diphosphate ⇌ 7 diphosphate + omega, mono-trans,octa-cis-decaprenyl diphosphate  (cytosol)

1073. R550ANIGERR01080
   H2O + uridine → uracil + D-ribose  (cytosol)

1074. CYTDEAMRXNMetaCyc
   H2O + cytosine ⇌ uracil + NH3  (cytosol)

1075. r1077YCM606R00964
   ATP + uridine → ADP + UMP  (cytosol)

1076. r0527YCM606R01229
   5-phospho-alpha-D-ribose 1-diphosphate + guanine → diphosphate + GMP  (cytosol)

1077. RXN10781MetaCyc
   NADH + 5-Hydroxyindoleacetaldehyde ⇌ NAD(+) + 5-hydroxytryptophol  (cytosol)

1078. 3-isopropylmalate dehydrogenase (R10052KEGGR10052)
   NAD(+) + 3-isopropylmalate ⇌ NADH + CO2 + 4-methyl-2-oxopentanoate  (cytosol)

1079. r0664iAL1006R01702
   4-methyl-2-oxopentanoate + Enzyme N6-(lipoyl)lysine → CO2 + [Dihydrolipoyllysine-residue (2-methylpropanoyl)transferase] S-(3-methylbutanoyl)dihydrolipoyllysine  (cytosol)

1080. r0072YCM606
   4-methyl-2-oxopentanoate → CO2 + 3-methylbutanal  (cytosol)

1081. r0179YCM606R05685
   NADH + 3-methylbutanal → NAD(+) + isoamylol  (cytosol)

1082. rxn02687 (R03790KEGGR03790)
   NAD(+) + (R)-mandelate ⇌ NADH + Benzoylformate  (cytosol)

1083. R206ANIGERR07145
   NAD(+) + L-iditol ⇌ NADH + L-sorbose  (cytosol)

1084. (3S,6R)-6-hydroxy-3-isopropenylheptanoate dehydrogenase (RXN9422MetaCyc)
   NAD(+) + (3S,6R)-6-hydroxy-3-isopropenyl-heptanoate ⇌ NADH + (3S)-3-isopropenyl-6-oxoheptanoate  (cytosol)

1085. r156iLC915R04903
   H2O + NAD(+) + 5-Hydroxyindoleacetaldehyde → NADH + 5-Hydroxyindoleacetate  (cytosol)

1086. r805AORYZAE
   NAD(+) + CoA + (2S)-2-isopropyl-3-oxosuccinate → NADH + 2 CO2 + 3-isovaleryl-CoA  (cytosol)

1087. r806AORYZAE
   FAD + 3-isovaleryl-CoA → FADH2 + 2-methylbut-2-enol-coenzyme A  (cytosol)

1088. r807AORYZAE
   ATP + bicarbonate + 2-methylbut-2-enol-coenzyme A → ADP + phosphate + trans-3-methylglutaconyl-CoA  (cytosol)